Organism: Escherichia coli
Category: Metabolic

Description
Phospholipids are membrane components in E. coli. The major phospholipids of E. coli are phosphatidylethanolamine, phosphatidylglycerol and cardiolipin. All phospholipids contain sn-glycerol-3-phosphate esterified with fatty acids at the sn-1 and sn-2 positions. The reaction starts from a glycerone phosphate (dihydroxyacetone phosphate) produced in glycolysis. The glycerone phosphate is transformed to a sn-glycerol 3-phosphate (glycerol 3 phosphate) by NADPH driven glycerol-3-phosphate dehydrogenase. Sn-glycerol 3-phosphate is transformed to a 1-acyl-sn-glycerol 3-phosphate(1-oleyl-2-lyso-phosphatidate , 1-palmitoylglycerol 3-phosphate , 1-stearoyl-sn-glycerol 3-phosphate). This can be achieve by a sn-glycerol-3-phosphate 1-0-acyltransferase that interacts either with a long-chain acyl-CoA or with an acyl-[acp]. The 1-acyl-sn-glycerol 3-phosphate is transformed into a 1,2-diacyl-sn-glycerol 3-phosphate through a 1-acylglycerol-3-phosphate O-acyltransferase. This compound is then converted into a CPD-diacylglycerol through a CTP (phosphatidate cytididyltransferase. CPD-diacylglycerol can be transformed either to a L-1-phosphatidylserine or a L-1-phosphatidylglycerol-phosphate through a phosphatidylserine synthase or a phosphatidylglycerophosphate synthase respectively. The L-1-phosphatidylserine transforms into L-1-phosphatidylethanolamine through a phosphatidylserine decarboxylase, o the other hand L-1-phosphatidylglycerol-phosphate gets transformed into a L-1-phosphatidyl-glycerol through a phosphatidylglycerophosphatase. These 2 products combines produce a cardiolipin and a ethanolamine. The L-1 phosphatidyl-glycerol can also interact with cardiolipin synthase resulting in a glycerol and a cardiolipin.

References
PMID 26443744

Pathway: Phospholipid Biosynthesis CL(12:0/14:1(11Z)/16:1(11Z)/26:1(9Z)) (PW757941)